Sivakumar2011 - Notch Signaling Pathway (arakkkkk/testrepo): genome-scale metabolic model of Mammalia
File out.sbml in the GitHub repository arakkkkk/testrepo.
Notch is a transmembrane receptor that mediates local cell-cell communication and coordinates a signaling cascade. It plays a key role in modulating cell fate decisions throughout the development of invertebrate and vertebrate species and the misregulation leads to a number of human diseases.
Notch signaling: from the outside in.
Notch signaling in hematopoiesis and early lymphocyte development.
An overview of the Notch signalling pathway.
Notch and cancer: best to avoid the ups and downs.
Notch signaling: control of cell communication and cell fate.
This model is described in the article:
The Notch, Sonic Hedgehog (Shh), Wnt, and EGF pathways have long been known to influence cell fate specification in the developing nervous system. Here we attempted to evaluate the contemporary knowledge about neural stem cell differentiation promoted by various drug-based regulations through a systems biology approach. Our model showed the phenomenon of DAPT-mediated antagonism of Enhancer of split [E(spl)] genes and enhancement of Shh target genes by a SAG agonist that were effectively demonstrated computationally and were consistent with experimental studies. However, in the case of model simulation of Wnt and EGF pathways, the model network did not supply any concurrent results with experimental data despite the fact that drugs were added at the appropriate positions. This paves insight into the potential of crosstalks between pathways considered in our study. Therefore, we manually developed a map of signaling crosstalk, which included the species connected by representatives from Notch, Shh, Wnt, and EGF pathways and highlighted the regulation of a single target gene, Hes-1, based on drug-induced simulations. These simulations provided results that matched with experimental studies. Therefore, these signaling crosstalk models complement as a tool toward the discovery of novel regulatory processes involved in neural stem cell maintenance, proliferation, and differentiation during mammalian central nervous system development. To our knowledge, this is the first report of 

The model has 401 reactions, 189 metabolites and 0 genes. Metabolites by compartment: cis 31, medial 31, trans 31, TGN 31, sec 31, nucleus 12, default 11, cytosol 11.
The model file names no subsystems; reactions are grouped by the subsystem or pathway that their identifiers have in BiGG, VMH, KEGG or MetaCyc, so a group may be only a fragment of its pathway.

Subsystems (reactions, genes):
- Reactions with no subsystem: 265, 0
- Transport: 136, 0